AGORA2 Pseudomonas stutzeri 28a24: Pyruvate metabolism
Organism: Pseudomonas stutzeri 28a24
19 reactions and 28 genes.
Reactions are grouped by the subsystem they have in other AGORA2 strains.

1. aldehyde dehydrogenase (aminoacetaldehyde, nad[c]) (AACGLYDH), EC 1.2.1.3
   Aminoacetaldehyde + H2O + NAD+ <-> Glycine + 2 H+ + NADH  (cytoplasm)
   Genes: Pseudomonas_stutzeri_28a24__.RAST.CDS.3654 or Pseudomonas_stutzeri_28a24__.RAST.CDS.2059 or Pseudomonas_stutzeri_28a24__.RAST.CDS.4293 or Pseudomonas_stutzeri_28a24__.RAST.CDS.889
   MetaNetX MNXR27865

2. Acetyl-CoA:carbon-dioxide ligase (ADP-forming) (ACCOACL), EC 6.4.1.2
   Acetyl-CoA + Carboxybiotin-carboxyl-carrier protein -> Holocarboxylase (biotin covalent bound to Lys residue of apoC) + Malonyl-CoA  (cytoplasm)
   Genes: Pseudomonas_stutzeri_28a24__.RAST.CDS.1306 and Pseudomonas_stutzeri_28a24__.RAST.CDS.2710
   MetaNetX MNXR48676

3. acetate kinase (ACKr), EC 2.7.2.1
   Acetate + ATP <-> Acetyl phosphate + ADP  (cytoplasm)
   Genes: Pseudomonas_stutzeri_28a24__.RAST.CDS.1004
   MetaNetX MNXR390

4. phosphotransacetylase (PTAr), EC 2.3.1.8
   Acetyl-CoA + phosphate <-> Acetyl phosphate + CoA  (cytoplasm)
   Genes: Pseudomonas_stutzeri_28a24__.RAST.CDS.1003
   MetaNetX MNXR4502

5. 2-Oxogluterate synthase (AKGS), EC 1.2.4.2, 1.8.1.4, 2.3.1.61
   CO2 + NADH + Succinyl-CoA -> 2-Oxoglutarate + CoA + NAD+  (cytoplasm)
   Genes: Pseudomonas_stutzeri_28a24__.RAST.CDS.1780 or Pseudomonas_stutzeri_28a24__.RAST.CDS.1782 or Pseudomonas_stutzeri_28a24__.RAST.CDS.1781
   MetaNetX MNXR595

6. alcohol dehydrogenase (glycerol) (ALCD19), EC 1.1.1.1
   D-Glyceraldehyde + H+ + NADH <-> Glycerol + NAD+  (cytoplasm)
   Genes: Pseudomonas_stutzeri_28a24__.RAST.CDS.4175 or Pseudomonas_stutzeri_28a24__.RAST.CDS.449 or Pseudomonas_stutzeri_28a24__.RAST.CDS.3107
   MetaNetX MNXR68334

7. Lactaldehyde Dehydrogenase (LCADi), EC 1.2.1.22
   H2O + (S)-lactaldehyde + NAD+ -> 2 H+ + L-lactate + NADH  (cytoplasm)
   Genes: Pseudomonas_stutzeri_28a24__.RAST.CDS.902 or Pseudomonas_stutzeri_28a24__.RAST.CDS.2353 or Pseudomonas_stutzeri_28a24__.RAST.CDS.1953
   Rhea 14280; KEGG R01446; MetaNetX MNXR101018

8. L-Lactate dehydrogenase, irreversible (L_LACD)
   2 Ferricytochrome c + L-lactate -> 2 Ferrocytochrome C + 2 H+ + Pyruvate  (cytoplasm)
   Genes: Pseudomonas_stutzeri_28a24__.RAST.CDS.917 or Pseudomonas_stutzeri_28a24__.RAST.CDS.4339

9. D-Lactate Dehydrogenase (LDH_D), EC 1.1.1.28
   D-lactate + NAD+ <-> H+ + NADH + Pyruvate  (cytoplasm)
   Genes: Pseudomonas_stutzeri_28a24__.RAST.CDS.1477
   Rhea 16372; KEGG R00704; MetaNetX MNXR101037

10. pyruvate oxidase (PYROX), EC 1.2.3.3
   H+ + O2 + phosphate + Pyruvate -> Acetyl phosphate + CO2 + Hydrogen peroxide  (cytoplasm)
   Genes: Pseudomonas_stutzeri_28a24__.RAST.CDS.3504
   MetaNetX MNXR4372

11. L-Lactate dehydrogenase (ubiquinone) (L_LACD2), EC 1.1.2.3
   L-lactate + Ubiquinone-8 -> Pyruvate + Ubiquinol-8  (cytoplasm)
   Genes: Pseudomonas_stutzeri_28a24__.RAST.CDS.4339 or Pseudomonas_stutzeri_28a24__.RAST.CDS.917
   MetaNetX MNXR55668

12. L-Lactate dehydrogenase (menaquinone) (L_LACD3), EC 1.1.2.3
   L-lactate + Menaquinone 8 -> Menaquinol 8 + Pyruvate  (cytoplasm)
   Genes: Pseudomonas_stutzeri_28a24__.RAST.CDS.4339 or Pseudomonas_stutzeri_28a24__.RAST.CDS.917
   MetaNetX MNXR69304

13. Malic Enzyme (NADP) (ME2), EC 1.1.1.40
   L-malate + NADP+ -> CO2 + NADPH + Pyruvate  (cytoplasm)
   Genes: Pseudomonas_stutzeri_28a24__.RAST.CDS.510
   Rhea 18256; KEGG R00216; MetaNetX MNXR101443

14. Methylglyoxal Synthase (MGSA), EC 4.2.3.3
   Dihydroxyacetone phosphate -> methylglyoxal + phosphate  (cytoplasm)
   Genes: Pseudomonas_stutzeri_28a24__.RAST.CDS.2520
   Rhea 17940; KEGG R01016; MetaNetX MNXR101551

15. Lactoylglutathione Lyase (LGTHL), EC 4.4.1.5
   Reduced glutathione + methylglyoxal -> (R)-S-lactoylglutathionate(1-)  (cytoplasm)
   Genes: Pseudomonas_stutzeri_28a24__.RAST.CDS.1099 or Pseudomonas_stutzeri_28a24__.RAST.CDS.4337 or Pseudomonas_stutzeri_28a24__.RAST.CDS.4277
   Rhea 19072; KEGG R02530; MetaNetX MNXR100355

16. Hydroxyacylglutathione Hydrolase (GLYOX), EC 3.1.2.6
   H2O + (R)-S-lactoylglutathionate(1-) -> Reduced glutathione + H+ + D-lactate  (cytoplasm)
   Genes: Pseudomonas_stutzeri_28a24__.RAST.CDS.2442
   Rhea 25248; KEGG R01736; MetaNetX MNXR100353

17. D-Lactate dehydrogenase irreversible (D_LACD), EC 1.1.2.4, 1.1.2.5
   2 Ferricytochrome c + D-lactate -> 2 Ferrocytochrome C + 2 H+ + Pyruvate  (cytoplasm)
   Genes: Pseudomonas_stutzeri_28a24__.RAST.CDS.1477
   MetaNetX MNXR68632

18. D-lactate dehydrogenase (LDH_D2), EC 1.1.2.4
   D-lactate + Ubiquinone-8 -> Pyruvate + Ubiquinol-8  (cytoplasm)
   Genes: Pseudomonas_stutzeri_28a24__.RAST.CDS.1477
   MetaNetX MNXR69308

19. phosphoenolpyruvate carboxylase, reversible (PPCr), EC 4.1.1.31
   H+ + Oxaloacetate + phosphate <-> CO2 + H2O + Phosphoenolpyruvate  (cytoplasm)
   Genes: Pseudomonas_stutzeri_28a24__.RAST.CDS.3058
   MetaNetX MNXR4381